Alternate Carbon Metabolism in Bacteroides thetaiotaomicron VPI-5482
Subsystem of Model Exported from COBRA Toolbox (danielriosgarza/hungerGamesModel), a genome-scale metabolic model of Bacteroides thetaiotaomicron VPI-5482. It holds 58 reactions and 79 genes.

- D-Ribulose 5-phosphate <=> D-Arabinose 5-phosphate in the cytoplasm. arabinose-5-phosphate isomerase (EC 5.3.1.13), encoded by BT_3306.
- H2O + Adenosine => Adenine + D-Ribose in the cytoplasm. adenosine hydrolase (EC 3.2.2.8), encoded by BT_2808.
- D-Altronate => H2O + 2-Dehydro-3-deoxy-D-gluconate in the cytoplasm. altronate hydrolase (EC 4.2.1.7), encoded by BT_0486.
- Maltose + Maltotriose => D-Glucose + Maltotetraose in the cytoplasm. Amylomaltase (maltotriose) (EC 2.4.1.25), encoded by BT_2146.
- beta D-glucose <=> D-Glucose in the cytoplasm. aldose 1-epimerase (glucose), reversible (EC 5.1.3.3), encoded by BT_0372 or BT_0356 or BT_2849 or BT_3529 or BT_3532.
- D-Glucose <=> D-Fructose in the cytoplasm. xylose isomerase (EC 5.3.1.5), encoded by BT_0793.
- ATP(4-) + D-Fructose => H+ + ADP + D-Fructose 6-phosphate in the cytoplasm. hexokinase (D-fructose:ATP) (EC 2.7.1.1), encoded by BT_1757 or BT_3305.
- D-Mannose 6-phosphate <=> D-Fructose 6-phosphate in the cytoplasm. mannose-6-phosphate isomerase (EC 5.3.1.8), encoded by BT_0373.
- Maltose + Maltotetraose => D-Glucose + Maltopentaose in the cytoplasm. Amylomaltase (maltotetraose) (EC 2.4.1.25), encoded by BT_2146.
- Maltose + Maltopentaose => D-Glucose + Maltohexaose in the cytoplasm. Amylomaltase (maltopentaose) (EC 2.4.1.25), encoded by BT_2146.
- Maltose + Maltohexaose => D-Glucose + Maltoheptaose in the cytoplasm. Amylomaltase (maltohexaose) (EC 2.4.1.25), encoded by BT_2146.
- L-Arabinose <=> L-Ribulose in the cytoplasm. L-arabinose isomerase (EC 5.3.1.4), encoded by BT_0351.
- ATP(4-) + L-Ribulose => H+ + ADP + L-Ribulose 5-phosphate in the cytoplasm. L-ribulokinase (L-ribulose) (EC 2.7.1.16), encoded by BT_0350.
- L-Ribulose 5-phosphate <=> D-Xylulose 5-phosphate in the cytoplasm. L-ribulose-phosphate 4-epimerase (EC 5.1.3.4), encoded by BT_0353.
- H2O + cellobiose => 2 D-Glucose in the cytoplasm. 1,4-beta-D-Glucan glucohydrolase (EC 3.2.1.21), encoded by BT_3009 or BT_3300 or BT_3314 or BT_1778.
- 2-Deoxy-D-ribose 5-phosphate <=> Acetaldehyde + Glyceraldehyde 3-phosphate in the cytoplasm. 2-Deoxy-D-ribose-5-phosphate acetaldehyde-lyase (EC 4.1.2.4), encoded by BT_3263 or BT_4425.
- D-Tagatose 1,6-biphosphate <=> Dihydroxyacetone phosphate + Glyceraldehyde 3-phosphate in the cytoplasm. Tagatose-bisphosphate aldolase (EC 4.1.2.40), no gene assigned.
- D-Fructose 1-phosphate <=> D-Glyceraldehyde + Dihydroxyacetone phosphate in the cytoplasm. D-Fructose 1-phosphate D-glyceraldehyde-3-phosphate-lyase (EC 4.1.2.13), encoded by BT_1106 or BT_1659 or BT_1691.
- L-Fuculose 1-phosphate <=> Dihydroxyacetone phosphate + L-Lactaldehyde in the cytoplasm. L-fuculose 1-phosphate aldolase (EC 4.1.2.17), encoded by BT_1274.
- L-Rhamnulose 1-phosphate <=> Dihydroxyacetone phosphate + L-Lactaldehyde in the cytoplasm. Rhamnulose-1-phosphate aldolase (EC 4.1.2.19), encoded by BT_3766.
- H+ + NADH + L-Lactaldehyde <=> (S)-Propane-1,2-diol + NAD+ in the cytoplasm. lactaldehyde reductase (S-propane-1,2-diol forming) (EC 1.1.1.77), encoded by BT_3767.
- H+ + NADH + D-Glyceraldehyde <=> NAD+ + Glycerol in the cytoplasm. alcohol dehydrogenase (glycerol) (EC 1.1.1.1), encoded by BT_0535 or BT_4512.
- L-Fucose <=> L-fuculose in the cytoplasm. L-fucose isomerase (EC 5.3.1.25), encoded by BT_1273.
- ATP(4-) + L-fuculose => H+ + ADP + L-Fuculose 1-phosphate in the cytoplasm. L-fuculokinase (EC 2.7.1.51), encoded by BT_1275.
- H2O + O2 + D-Galactose <=> H+ + Hydrogen peroxide + D-Galactonate in the cytoplasm. Galactose oxidase (EC 1.1.3.9), encoded by BT_4040 or BT_4632.
- UDPglucose => H+ + UDP + Glycogen in the cytoplasm. glycogen synthase (UDPGlc) (EC 2.4.1.11), encoded by BT_1294 or BT_4307.
- phosphate + Glycogen => D-Glucose 1-phosphate in the cytoplasm. glycogen phosphorylase (EC 2.4.1.1), encoded by BT_1100 or BT_1293.
- H+ + CTP + D-Glucose 1-phosphate <=> Diphosphate + CDPglucose in the cytoplasm. Glucose-1-phosphate cytidylyltransferase (EC 2.7.7.33), encoded by BT_1351.
- CDPglucose => H2O + CDP-4-dehydro-6-deoxy-D-glucose in the cytoplasm. CDPglucose 4,6-hydro-lyase (EC 4.2.1.45), encoded by BT_1350.
- alpha-D-Galactose 1-phosphate + UDPglucose <=> D-Glucose 1-phosphate + UDPgalactose in the cytoplasm. UDPglucose--hexose-1-phosphate uridylyltransferase (EC 2.7.7.12), no gene assigned.
- UDPglucose <=> UDPgalactose in the cytoplasm. UDPglucose 4-epimerase (EC 5.1.3.2), encoded by BT_0623 or BT_2887.
- 1124 H2O + glycogen (n=1500 repeat units) (glc alpha 1,4/6 glc) => 750 D-Glucose + 375 Maltose in the extracellular. glycogen hydrolysis by samylases, encoded by BT_3698 and BT_3701 and BT_3702.
- D-Glucuronate <=> D-Fructuronate in the cytoplasm. glucuronate isomerase (D-glucuronate) (EC 5.3.1.12), encoded by BT_0823.
- NAD+ + D-Mannonate <=> H+ + NADH + D-Fructuronate in the cytoplasm. Mannonate oxidoreductase (EC 1.1.1.57), encoded by BT_0130 or BT_1433.
- D-Galacturonate <=> D-Tagaturonate in the cytoplasm. glucuronate isomerase (D-galacturonate) (EC 5.3.1.12), encoded by BT_0823.
- NAD+ + D-Altronate <=> H+ + NADH + D-Tagaturonate in the cytoplasm. tagaturonate reductase (EC 1.1.1.58), encoded by BT_0825.
- H2O + Lactose => D-Glucose + D-Galactose in the extracellular. b-galactosidase, extracellular (EC 3.2.1.23), encoded by BT_1626 or BT_4050.
- H+ + NADH + Glycolaldehyde <=> 1,2-Ethanediol + NAD+ in the cytoplasm. Lactaldehyde reductase (glycolaldehyde) (EC 1.1.1.77), encoded by BT_3767.
- H+ + GDP + D-Mannose 1-phosphate <=> phosphate + GDP-D-mannose in the cytoplasm. mannose-1-phosphate guanylyltransferase (GDP) reversible (EC 2.7.7.22), encoded by BT_0558.
- GDP-D-mannose => H2O + GDP-4-dehydro-6-deoxy-D-mannose in the cytoplasm. GDP-D-mannose dehydratase (EC 4.2.1.47), encoded by BT_1224.
- H+ + NADPH + GDP-4-dehydro-6-deoxy-D-mannose => NADP+ + GDP-L-fucose in the cytoplasm. GDP-L-fucose synthase (EC 1.1.1.271), encoded by BT_1225.
- H+ + GTP + L-Fucose 1-phosphate <=> Diphosphate + GDP-L-fucose in the cytoplasm. fucose-1-phosphate guanylyltransferase (EC 2.7.7.30), encoded by BT_2128.
- D-Mannonate => H2O + 2-Dehydro-3-deoxy-D-gluconate in the cytoplasm. D-mannonate hydrolyase (EC 4.2.1.8), encoded by BT_0129 or BT_1432.
- CoA + 2-Oxobutanoate => Propanoyl-CoA + Formate in the cytoplasm. 2-Oxobutanoate formate lyase (EC 2.3.1.54), encoded by (BT_1055 and BT_2955) or (BT_4738 and BT_1055) or (BT_2955 and BT_2956) or (BT_4737 and BT_4738).
- phosphate + Propanoyl-CoA => CoA + Propanoyl phosphate in the cytoplasm. Phosphate acetyltransferase (EC 2.3.1.8), encoded by BT_3692.
- ADP + Propanoyl phosphate <=> ATP(4-) + Propionate (n-C3:0) in the cytoplasm. Propionate kinase (EC 2.7.2.1), encoded by BT_3693.
- ATP(4-) + L-Fucose => H+ + ADP + L-Fucose 1-phosphate in the cytoplasm. Fucokinase (EC 2.7.1.52), encoded by BT_2128.
- ATP(4-) + D-Galactose => H+ + ADP + alpha-D-Galactose 1-phosphate in the cytoplasm. galactokinase (EC 2.7.1.6), encoded by BT_0370.
- ATP(4-) + D-Mannose => H+ + ADP + D-Mannose 6-phosphate in the cytoplasm. hexokinase (D-mannose:ATP) (EC 2.7.1.7), encoded by BT_2430 or BT_2493 or BT_4654.
- D-Mannose 1-phosphate <=> D-Mannose 6-phosphate in the cytoplasm. phosphomannomutase (EC 5.4.2.8), encoded by BT_3950 or BT_1548.
- ATP(4-) + D-Tagatose 6-phosphate => H+ + ADP + D-Tagatose 1,6-biphosphate in the cytoplasm. Phosphofructokinase (EC 2.7.1.11), encoded by BT_1102 or BT_2062 or BT_3356.
- ATP(4-) + L-Rhamnulose => H+ + ADP + L-Rhamnulose 1-phosphate in the cytoplasm. rhamnulokinase (EC 2.7.1.5), encoded by BT_3763.
- ATP(4-) + L-Xylulose <=> H+ + ADP + L-Xylulose 1-phosphate in the cytoplasm. Rhamnulokinase (EC 2.7.1.5), encoded by BT_3763.
- H2O + 2-Phosphoglycolate => phosphate + Glycolate in the cytoplasm. Phosphoglycolate phosphatase (EC 3.1.3.18), encoded by BT_4184 or BT_4315.
- H+ [extracellular] + L-Rhamnose [extracellular] => H+ [cytoplasm] + L-Rhamnose [cytoplasm]. L-rhamnose transport via proton symport, encoded by BT_2953 or BT_3765.
- L-Rhamnose <=> L-Rhamnulose in the cytoplasm. L-rhamnose isomerase (EC 5.3.1.14), encoded by BT_3764.
- H2O + Trehalose => 2 D-Glucose in the extracellular. alpha,alpha-trehalase (EC 3.2.1.28), no gene assigned.
- D-Xylose <=> D-Xylulose in the cytoplasm. xylose isomerase (EC 5.3.1.5), encoded by BT_0793.